A KEGG organism pathway
Organism: Buchnera aphidicola (Aphis glycines) (Prokaryotes > Bacteria > Enterobacteria > Buchnera)
Genes are placed on KEGG's reference pathway by orthology. The organism may not use every step.

## Reaction sequence 1
1. beta-D-Glucose 6-phosphate <=> D-Glucono-1,5-lactone 6-phosphate. beta-D-Glucose 6-phosphate + NADP+ <=> D-Glucono-1,5-lactone 6-phosphate + NADPH + H+ (R02736, EC 1.1.1.363, 1.1.1.49). Catalysed by glucose-6-phosphate 1-dehydrogenase: IX46_01670. Alternatively: beta-D-Glucose 6-phosphate + NAD+ <=> D-Glucono-1,5-lactone 6-phosphate + NADH + H+ (R10907, EC 1.1.1.363). Catalysed by glucose-6-phosphate 1-dehydrogenase: IX46_01670.
2. D-Glucono-1,5-lactone 6-phosphate <=> 6-Phospho-D-gluconate. D-Glucono-1,5-lactone 6-phosphate + H2O <=> 6-Phospho-D-gluconate (R02035, EC 3.1.1.31). Catalysed by 6-phosphogluconolactonase: IX46_01520.
3. 6-Phospho-D-gluconate <=> D-Ribulose 5-phosphate. 6-Phospho-D-gluconate + NADP+ <=> D-Ribulose 5-phosphate + CO2 + NADPH + H+ (R01528, EC 1.1.1.44). Catalysed by 6-phosphogluconate dehydrogenase: IX46_00550. Alternatively: 6-Phospho-D-gluconate + NAD+ <=> D-Ribulose 5-phosphate + CO2 + NADH + H+ (R10221, EC 1.1.1.343). Catalysed by 6-phosphogluconate dehydrogenase: IX46_00550.
4. D-Ribulose 5-phosphate <=> D-Xylulose 5-phosphate (R01529, EC 5.1.3.1). Catalysed by ribulose-phosphate 3-epimerase: IX46_02770.
5. From the product of step 3: D-Ribulose 5-phosphate <=> D-Ribose 5-phosphate. D-Ribose 5-phosphate <=> D-Ribulose 5-phosphate (R01056, EC 5.3.1.6). Catalysed by ribose 5-phosphate isomerase A: IX46_02120.
6. D-Ribose 5-phosphate + D-Xylulose 5-phosphate <=> Sedoheptulose 7-phosphate + D-Glyceraldehyde 3-phosphate. Sedoheptulose 7-phosphate + D-Glyceraldehyde 3-phosphate <=> D-Ribose 5-phosphate + D-Xylulose 5-phosphate (R01641, EC 2.2.1.1). Catalysed by transketolase: IX46_00480.
7. Sedoheptulose 7-phosphate + D-Glyceraldehyde 3-phosphate <=> D-Erythrose 4-phosphate + D-Fructose 6-phosphate (R08575, EC 2.2.1.2). Catalysed by transaldolase: IX46_00475.
8. D-Erythrose 4-phosphate + D-Xylulose 5-phosphate <=> D-Fructose 6-phosphate + D-Glyceraldehyde 3-phosphate. D-Fructose 6-phosphate + D-Glyceraldehyde 3-phosphate <=> D-Erythrose 4-phosphate + D-Xylulose 5-phosphate (R01067, EC 2.2.1.1). Catalysed by transketolase: IX46_00480.
9. D-Fructose 6-phosphate <=> alpha-D-Glucose 6-phosphate. alpha-D-Glucose 6-phosphate <=> D-Fructose 6-phosphate (R13199, EC 5.3.1.9). Catalysed by glucose-6-phosphate isomerase: pgi (IX46_02955).
10. alpha-D-Glucose 6-phosphate <=> beta-D-Glucose 6-phosphate (R02739, EC 5.3.1.9). Catalysed by glucose-6-phosphate isomerase: pgi.

## Reaction sequence 2
1. Sulfate <=> Adenylyl sulfate. ATP + Sulfate <=> Diphosphate + Adenylyl sulfate (R00529, EC 2.7.7.4). Catalysed by sulfate adenylyltransferase subunit 1: cysN (IX46_02190); sulfate adenylyltransferase subunit 2: IX46_02195.
2. Adenylyl sulfate <=> 3'-Phosphoadenylyl sulfate. ATP + Adenylyl sulfate <=> ADP + 3'-Phosphoadenylyl sulfate (R00509, EC 2.7.1.25). Catalysed by adenylylsulfate kinase: IX46_02185.
3. 3'-Phosphoadenylyl sulfate <=> Sulfite. Thioredoxin + 3'-Phosphoadenylyl sulfate <=> Thioredoxin disulfide + Sulfite + Adenosine 3',5'-bisphosphate (R02021, EC 1.8.4.8). Catalysed by phosphoadenosine phosphosulfate reductase: IX46_02205.
4. Sulfite <=> Hydrogen sulfide. Hydrogen sulfide + 3 NADP+ + 3 H2O <=> Sulfite + 3 NADPH + 3 H+ (R00858, EC 1.8.1.2). Catalysed by sulfite reductase (NADPH) flavoprotein alpha-component: cysJ (IX46_02215); sulfite reductase (NADPH) hemoprotein beta-component: IX46_02210.

## Reaction sequence 3
1. Acetyl-CoA <=> Acetyl phosphate. Acetyl-CoA + Orthophosphate <=> CoA + Acetyl phosphate (R00230, EC 2.3.1.8). Catalysed by phosphate acetyltransferase: IX46_00915.
2. Acetyl phosphate <=> Acetate. ATP + Acetate <=> ADP + Acetyl phosphate (R00315, EC 2.7.2.1). Catalysed by acetate kinase: IX46_00910.

## Reaction sequence 4 (genes listed for only part of it)
1. CO2 + D-Ribulose 1,5-bisphosphate <=> 3-Phospho-D-glycerate. Reaction R00024. No gene is listed for this step.
2. 3-Phospho-D-glycerate <=> 3-Phospho-D-glyceroyl phosphate. Reaction R01512. No gene is listed for this step.
3. 3-Phospho-D-glyceroyl phosphate <=> D-Glyceraldehyde 3-phosphate. D-Glyceraldehyde 3-phosphate + Orthophosphate + NAD+ <=> 3-Phospho-D-glyceroyl phosphate + NADH + H+ (R01061, EC 1.2.1.12). Catalysed by glyceraldehyde 3-phosphate dehydrogenase (phosphorylating): IX46_01545.
4. D-Glyceraldehyde 3-phosphate <=> Glycerone phosphate (R01015, EC 5.3.1.1). Catalysed by triosephosphate isomerase (TIM): IX46_01595.
5. D-Glyceraldehyde 3-phosphate + Glycerone phosphate <=> D-Fructose 1,6-bisphosphate. D-Fructose 1,6-bisphosphate <=> Glycerone phosphate + D-Glyceraldehyde 3-phosphate (R01068, EC 4.1.2.13). Catalysed by fructose-bisphosphate aldolase, class II: IX46_02330.
6. D-Fructose 1,6-bisphosphate <=> D-Fructose 6-phosphate. Reaction R00762. No gene is listed for this step.
7. D-Fructose 6-phosphate + D-Glyceraldehyde 3-phosphate <=> D-Erythrose 4-phosphate + D-Xylulose 5-phosphate. Reaction R01067 (IX46_00480), as in step 8 of reaction sequence 1.
8. D-Erythrose 4-phosphate + Glycerone phosphate <=> Sedoheptulose 1,7-bisphosphate. Sedoheptulose 1,7-bisphosphate <=> Glycerone phosphate + D-Erythrose 4-phosphate (R01829, EC 4.1.2.13). Catalysed by fructose-bisphosphate aldolase, class II: IX46_02330.
9. From the product of step 7: D-Erythrose 4-phosphate + D-Fructose 6-phosphate <=> Sedoheptulose 7-phosphate + D-Glyceraldehyde 3-phosphate. Reaction R08575 (IX46_00475), as in step 7 of reaction sequence 1.
10. From the product of step 8: Sedoheptulose 1,7-bisphosphate <=> Sedoheptulose 7-phosphate. Reaction R01845. No gene is listed for this step.
11. Sedoheptulose 7-phosphate + D-Glyceraldehyde 3-phosphate <=> D-Ribose 5-phosphate + D-Xylulose 5-phosphate. Reaction R01641 (IX46_00480), as in step 6 of reaction sequence 1.
12. D-Ribose 5-phosphate <=> D-Ribulose 5-phosphate. Reaction R01056 (IX46_02120), as in step 5 of reaction sequence 1.
13. From the product of step 11: D-Xylulose 5-phosphate <=> D-Ribulose 5-phosphate. Reaction R01529 (IX46_02770), as in step 4 of reaction sequence 1.
14. D-Ribulose 5-phosphate <=> D-Ribulose 1,5-bisphosphate. Reaction R01523. No gene is listed for this step.

## Further reactions
  Glycine <=> L-Serine. 5,10-Methylenetetrahydrofolate + Glycine + H2O <=> Tetrahydrofolate + L-Serine (R00945, EC 2.1.2.1). Catalysed by glycine hydroxymethyltransferase: IX46_01500.
  2-Phospho-D-glycerate <=> Phosphoenolpyruvate. 2-Phospho-D-glycerate <=> Phosphoenolpyruvate + H2O (R00658, EC 4.2.1.11). Catalysed by enolase 1/2/3: eno (IX46_02150).
  10-Formyltetrahydrofolate <=> 5,10-Methenyltetrahydrofolate. 5,10-Methenyltetrahydrofolate + H2O <=> 10-Formyltetrahydrofolate + H+ (R01655, EC 3.5.4.9). Catalysed by methylenetetrahydrofolate dehydrogenase (NADP+) / methenyltetrahydrofolate cyclohydrolase: IX46_02510.
  5,10-Methenyltetrahydrofolate <=> 5,10-Methylenetetrahydrofolate. 5,10-Methylenetetrahydrofolate + NADP+ <=> 5,10-Methenyltetrahydrofolate + NADPH (R01220, EC 1.5.1.5). Catalysed by methylenetetrahydrofolate dehydrogenase (NADP+) / methenyltetrahydrofolate cyclohydrolase: IX46_02510.
  5,10-Methylenetetrahydrofolate <=> 5-Methyltetrahydrofolate. 5-Methyltetrahydrofolate + NAD+ <=> 5,10-Methylenetetrahydrofolate + NADH + H+ (R07168, EC 1.5.1.54). Catalysed by methylenetetrahydrofolate reductase (NADH): metF (IX46_00240).
  L-Aspartate <=> 4-Phospho-L-aspartate. ATP + L-Aspartate <=> ADP + 4-Phospho-L-aspartate (R00480, EC 2.7.2.4). Catalysed by bifunctional aspartokinase / homoserine dehydrogenase 1: thrA (IX46_01015).
  4-Phospho-L-aspartate <=> L-Aspartate 4-semialdehyde. L-Aspartate 4-semialdehyde + Orthophosphate + NADP+ <=> 4-Phospho-L-aspartate + NADPH + H+ (R02291, EC 1.2.1.11). Catalysed by aspartate-semialdehyde dehydrogenase: IX46_02315.
  D-Fructose 6-phosphate <=> D-Fructose 1,6-bisphosphate. ATP + D-Fructose 6-phosphate <=> ADP + D-Fructose 1,6-bisphosphate (R00756, EC 2.7.1.11). Catalysed by 6-phosphofructokinase 1: IX46_01585.
  Pyruvate <=> Phosphoenolpyruvate. ATP + Pyruvate <=> ADP + Phosphoenolpyruvate (R00200, EC 2.7.1.40). Catalysed by pyruvate kinase: IX46_01665.
  Pyruvate <=> Acetyl-CoA. Pyruvate + CoA + NAD+ <=> Acetyl-CoA + CO2 + NADH + H+ (R00209, EC 1.2.1.104). Catalysed by pyruvate dehydrogenase E1 component: aceE (IX46_01070); dihydrolipoyl dehydrogenase: IX46_01080; pyruvate dehydrogenase E2 component (dihydrolipoyllysine-residue acetyltransferase): IX46_01075.
  2-Oxoglutarate <=> Succinyl-CoA. 2-Oxoglutarate + CoA + NAD+ <=> Succinyl-CoA + CO2 + NADH + H+ (R08549, EC 1.2.1.105). Catalysed by 2-oxoglutarate dehydrogenase E1 component: IX46_01570; dihydrolipoyl dehydrogenase: IX46_01080; 2-oxoglutarate dehydrogenase E2 component (dihydrolipoamide succinyltransferase): IX46_01575.
  L-Glutamate <=> L-Glutamyl-tRNA(Glu). tRNA(Glu) + L-Glutamate + ATP <=> L-Glutamyl-tRNA(Glu) + Diphosphate + AMP (R05578, EC 6.1.1.17). Catalysed by glutamyl-tRNA synthetase: IX46_00365.
  Porphobilinogen <=> Hydroxymethylbilane. 4 Porphobilinogen + H2O <=> Hydroxymethylbilane + 4 Ammonia (R00084, EC 2.5.1.61). Catalysed by hydroxymethylbilane synthase: hemC (IX46_03055).
  Hydroxymethylbilane <=> Uroporphyrinogen III. Hydroxymethylbilane <=> Uroporphyrinogen III + H2O (R03165, EC 4.2.1.75). Catalysed by uroporphyrinogen-III synthase: IX46_03060.
  Uroporphyrinogen III <=> Precorrin 2. 2 S-Adenosyl-L-methionine + Uroporphyrinogen III <=> 2 S-Adenosyl-L-homocysteine + Precorrin 2 (R03194, EC 2.1.1.107). Catalysed by uroporphyrin-III C-methyltransferase / precorrin-2 dehydrogenase / sirohydrochlorin ferrochelatase: IX46_02200.
  Precorrin 2 <=> Sirohydrochlorin. Precorrin 2 + NAD+ <=> Sirohydrochlorin + NADH + H+ (R03947, EC 1.3.1.76). Catalysed by uroporphyrin-III C-methyltransferase / precorrin-2 dehydrogenase / sirohydrochlorin ferrochelatase: IX46_02200.
  D-Ribose 5-phosphate <=> 5-Phospho-alpha-D-ribose 1-diphosphate. ATP + D-Ribose 5-phosphate <=> AMP + 5-Phospho-alpha-D-ribose 1-diphosphate (R01049, EC 2.7.6.1). Catalysed by ribose-phosphate pyrophosphokinase: IX46_00880.
  L-Serine <=> O-Acetyl-L-serine. L-Serine + Acetyl-CoA <=> O-Acetyl-L-serine + CoA (R00586, EC 2.3.1.30). Catalysed by serine O-acetyltransferase: cysE (IX46_00280).
  Hydrogen sulfide + O-Acetyl-L-serine <=> Acetate + L-Cysteine. O-Acetyl-L-serine + Hydrogen sulfide <=> L-Cysteine + Acetate (R00897, EC 2.5.1.47). Catalysed by cysteine synthase: IX46_00340.
  L-Serine <=> 5,10-Methylenetetrahydromethanopterin. L-Serine + 5,6,7,8-Tetrahydromethanopterin <=> 5,10-Methylenetetrahydromethanopterin + Glycine + H2O (R09099, EC 2.1.2.1). Catalysed by glycine hydroxymethyltransferase: IX46_01500.
  2-Phospho-D-glycerate <=> 3-Phospho-D-glycerate (R01518, EC 5.4.2.11). Catalysed by 2,3-bisphosphoglycerate-dependent phosphoglycerate mutase: gpmA (IX46_01580).
  alpha-D-Glucose 6-phosphate <=> beta-D-Fructose 6-phosphate (R02740, EC 5.3.1.9). Catalysed by glucose-6-phosphate isomerase: pgi.
  L-Aspartate 4-semialdehyde <=> (2S,4S)-4-Hydroxy-2,3,4,5-tetrahydrodipicolinate. L-Aspartate 4-semialdehyde + Pyruvate <=> (2S,4S)-4-Hydroxy-2,3,4,5-tetrahydrodipicolinate + H2O (R10147, EC 4.3.3.7). Catalysed by 4-hydroxy-tetrahydrodipicolinate synthase: IX46_00495.
  3'-Phosphoadenylyl sulfate <=> Adenylyl sulfate. 3'-Phosphoadenylyl sulfate + H2O <=> Adenylyl sulfate + Orthophosphate (R00508, EC 3.1.3.7). Catalysed by 3'(2'), 5'-bisphosphate nucleotidase: IX46_02900.
  D-Fructose 1-phosphate <=> Glycerone phosphate. D-Fructose 1-phosphate <=> Glycerone phosphate + D-Glyceraldehyde (R02568, EC 4.1.2.13). Catalysed by fructose-bisphosphate aldolase, class II: IX46_02330.
  L-Homoserine <=> O-Phospho-L-homoserine. ATP + L-Homoserine <=> ADP + O-Phospho-L-homoserine (R01771, EC 2.7.1.39). Catalysed by homoserine kinase: IX46_01010.
  O-Phospho-L-homoserine <=> L-Threonine. O-Phospho-L-homoserine + H2O <=> L-Threonine + Orthophosphate (R01466, EC 4.2.3.1). Catalysed by threonine synthase: IX46_01005.
  L-Homoserine <=> L-Aspartate 4-semialdehyde. L-Homoserine + NAD+ <=> L-Aspartate 4-semialdehyde + NADH + H+ (R01773, EC 1.1.1.3). Catalysed by bifunctional aspartokinase / homoserine dehydrogenase 1: thrA.
  L-Homoserine <=> L-Aspartate 4-semialdehyde. L-Homoserine + NADP+ <=> L-Aspartate 4-semialdehyde + NADPH + H+ (R01775, EC 1.1.1.3). Catalysed by bifunctional aspartokinase / homoserine dehydrogenase 1: thrA.
  N-Succinyl-LL-2,6-diaminoheptanedioate <=> LL-2,6-Diaminoheptanedioate. N-Succinyl-LL-2,6-diaminoheptanedioate + H2O <=> Succinate + LL-2,6-Diaminoheptanedioate (R02734, EC 3.5.1.18). Catalysed by succinyl-diaminopimelate desuccinylase: IX46_00485.
  LL-2,6-Diaminoheptanedioate <=> meso-2,6-Diaminoheptanedioate (R02735, EC 5.1.1.7). Catalysed by diaminopimelate epimerase: dapF (IX46_03045).
  meso-2,6-Diaminoheptanedioate <=> L-Lysine. meso-2,6-Diaminoheptanedioate <=> L-Lysine + CO2 (R00451, EC 4.1.1.20). Catalysed by diaminopimelate decarboxylase: IX46_02265.
  O-Phospho-L-serine <=> 3-Phosphonooxypyruvate. O-Phospho-L-serine + 2-Oxoglutarate <=> 3-Phosphonooxypyruvate + L-Glutamate (R04173, EC 2.6.1.52). Catalysed by phosphoserine aminotransferase: IX46_01620.
  2,3,4,5-Tetrahydrodipicolinate <=> (2S,4S)-4-Hydroxy-2,3,4,5-tetrahydrodipicolinate. 2,3,4,5-Tetrahydrodipicolinate + NAD+ + H2O <=> (2S,4S)-4-Hydroxy-2,3,4,5-tetrahydrodipicolinate + NADH + H+ (R04198, EC 1.17.1.8). Catalysed by 4-hydroxy-tetrahydrodipicolinate reductase: IX46_00760.
  2,3,4,5-Tetrahydrodipicolinate <=> (2S,4S)-4-Hydroxy-2,3,4,5-tetrahydrodipicolinate. 2,3,4,5-Tetrahydrodipicolinate + NADP+ + H2O <=> (2S,4S)-4-Hydroxy-2,3,4,5-tetrahydrodipicolinate + NADPH + H+ (R04199, EC 1.17.1.8). Catalysed by 4-hydroxy-tetrahydrodipicolinate reductase: IX46_00760.
  2,3,4,5-Tetrahydrodipicolinate <=> N-Succinyl-2-L-amino-6-oxoheptanedioate. Succinyl-CoA + 2,3,4,5-Tetrahydrodipicolinate + H2O <=> CoA + N-Succinyl-2-L-amino-6-oxoheptanedioate (R04365, EC 2.3.1.117). Catalysed by 2,3,4,5-tetrahydropyridine-2,6-dicarboxylate N-succinyltransferase: dapD (IX46_01195).
  N-Succinyl-LL-2,6-diaminoheptanedioate <=> N-Succinyl-2-L-amino-6-oxoheptanedioate. N-Succinyl-LL-2,6-diaminoheptanedioate + 2-Oxoglutarate <=> N-Succinyl-2-L-amino-6-oxoheptanedioate + L-Glutamate (R04475, EC 2.6.1.17). Catalysed by acetylornithine/N-succinyldiaminopimelate aminotransferase: IX46_02755.

## Other genes on the map
  IX46_03130: 2Fe-2S ferredoxin [K04755]

This pathway is Microbial metabolism in diverse environments - Buchnera aphidicola (Aphis glycines).
KEGG pathway baph01120
Class: Pathway map

## Modules complete in this genome
  Pentose phosphate pathway (Pentose phosphate cycle) (M00004)
  Pentose phosphate pathway, oxidative phase, glucose-6P => ribulose-5P (M00006)
  Pentose phosphate pathway, non-oxidative phase, fructose-6P => ribose-5P (M00007)
  Assimilatory sulfate reduction, sulfate => H2S (M00176)
  Phosphate acetyltransferase-acetate kinase pathway, acetyl-CoA => acetate (M00579)
